Reactions with no subsystem in Clostridium botulinum A2 str. Kyoto
Subsystem of 536232.3 (emmamglass/PATHGENN), a genome-scale metabolic model of Clostridium botulinum A2 str. Kyoto. It holds 88 reactions and 197 genes.
Identifiers like cbo:CBO1751 are KEGG genes, often of other species, which seem to stand in for this genome's matching genes.

1. N-Acetylmuramoyl-Ala amidohydrolase (rxn02875_c), EC 3.5.1.28
   N-Acetylmuramoyl-Ala + H2O <-> N-Acetyl-D-muramoate + L-Alanine  (cytosol)
   Genes: cbo:CBO1751 or csq:CSCA_5254 or cbl:CLK_2505 or cck:Ccar_00125 or cdrk:B9W14_25140 or ceu:A7L45_08425 or cby:CLM_1595 or cby:CLM_1483 or roc:HF520_02550 or cby:CLM_0254 or cby:CLM_2498 or cby:CLM_3910 or cdrk:B9W14_18950 or cld:CLSPO_c22840 or cpo:COPRO5265_1143 or cby:CLM_3233 or cby:CLM_3413 or cby:CLM_1682 or cby:CLM_3516 or cchv:BTM20_02920 or cno:NT01CX_0649 or ccoh:SAMEA4530647_1017 or baci:B1NLA3E_18355 or cby:CLM_3899 or cby:CLM_2036 or csq:CSCA_3996 or carg:RSJ17_10895 or cfm:BJL90_03590 or cby:CLM_3517 or dhd:Dhaf_4849 or bcl:ABC1351 or aft:BBF96_02750 or cno:NT01CX_2157 or cby:CLM_2631 or cby:CLM_3319 or ctyk:CTK_C04630 or cbol:CGC65_22710 or cbb:CLD_3235 or aur:HMPREF9243_1865 or cdrk:B9W14_03280 or cbn:CbC4_2384 or cby:CLM_2289 or cby:CLM_2915

2. Protein biosynthesis (protein_rxn)
   0.5 L-Alanine + 0.25 L-Arginine + 0.5 L-Asparagine + 0.5 L-Aspartate + 0.05 L-Cysteine + 0.25 L-Glutamine + 0.5 L-Glutamate + 0.5 Glycine + 0.05 L-Histidine + 0.5 L-Isoleucine + 0.5 L-Leucine + 0.5 L-Lysine + 0.25 L-Methionine + 0.5 L-Phenylalanine + 0.25 L-Proline + 0.5 L-Serine + 0.5 L-Threonine + 0.05 L-Tryptophan + 0.25 L-Tyrosine + 0.5 L-Valine + H2O + 20 ATP -> Protein biosynthesis + 20 ADP + 20 Phosphate  (cytosol)

3. Biomass Reaction (biomass_GmPos)
   0.4 Protein biosynthesis + 0.15 RNA transcription + 0.05 DNA replication + 0.05 Lipid + 0.2 Cell Wall polymer + 0.2 Cofactor Pool + 20 H2O + 20 ATP -> Biomass + 20 ADP + 20 Phosphate  (cytosol)

4. Hydrogen Sulfide Nadp Oxidoreductase (rxn31408_c)
   NADP + H2S + 3 H2O <-> NADPH + Sulfite + 5 H+  (cytosol)
   Genes: cby:CLM_1110 or tsh:Tsac_1655 or cby:CLM_1108 or cby:CLM_1109

5. O3-Acetyl-L-serine acetate-lyase (adding hydrogen sulfide) (rxn33241_c), EC 2.5.1.47, 2.5.1.49
   H2S2O3 + O-Acetyl-L-serine + trdrd <-> Acetate + H+ + Sulfite + L-Cysteine + trdox  (cytosol)
   Genes: pfla:Pflav_073950 or cby:CLM_0255 or cby:CLM_2092 or cbo:CBO1179 or cby:CLM_0866

6. thiazole phosphate synthesis (rxn09310_c)
   ATP + L-Tyrosine + L-Cysteine + 1-deoxy-D-xylulose5-phosphate -> 4-Hydroxy-benzylalcohol + H2O + CO2 + PPi + AMP + L-Alanine + 2 H+ + 4-Methyl-5--2-phosphoethyl-thiazole  (cytosol)

7. 4-hydroxy-benzyl-alcohol dehydrogenase (rxn12239_c)
   NAD + 4-Hydroxy-benzylalcohol -> NADH + H+ + p-Hydroxybenzaldehyde  (cytosol)

8. NADH:(quinone-acceptor) oxidoreductase (rxn06429_c), EC 1.6.5.2
   Vitamin K + NADH + H+ <-> Reduced Vitamin K + NAD  (cytosol)
   Genes: dwd:DSCW_49790 or adv:DJ533_04000 or dat:HRM2_16600 or mtp:Mthe_1261 or bum:AXG89_36695 or cby:CLM_0992 or squ:E4343_00110 or pact:CA264_10595

9. Histidinol dehydrogenase (rxn28381_c), EC 1.1.1.23
   H2O + 2 NAD + L-Histidinol <-> 2 NADH + 3 H+ + L-Histidine  (cytosol)
   Genes: cby:CLM_1808

10. Geranylgeranyl Reductase (rxn31424_c)
   Geranylgeranyl diphosphate + NADPH + 5 H+ <-> NADP + Phytyl diphosphate  (cytosol)
   Genes: aoe:Clos_1275

11. Pled (rxn26310_c), EC 2.7.7.65
   2 GTP <-> cdiGMP + 2 PPi + 2 H+  (cytosol)
   Genes: pht:BLM14_10260 or ank:AnaeK_3557 or mmaz:MmTuc01_3093 or crs:FQB35_11175 or sua:Saut_1873 or nam:NAMH_1049 or mev:Metev_1159 or nio:NITINOP_1194 or synp:Syn7502_00472 or dth:DICTH_1976 or mpy:Mpsy_1340 or kst:KSMBR1_1896 or wsu:WS0414 or ddf:DEFDS_0740 or ddf:DEFDS_0225 or mpur:MARPU_11275 or psuu:Psuf_074940 or mhor:MSHOH_2111 or mzi:HWN40_06070 or gur:Gura_1886 or gba:J421_2715 or mfz:AOB57_012800 or hyo:NNO_1164 or aab:A4R43_11530 or daf:Desaf_1648 or pdc:CDIF630_00650 or syz:MYO_12290 or mzi:HWN40_09105 or rbe:RBE_0973 or pek:FFJ24_001360 or pfla:Pflav_040780 or dba:Dbac_1483 or dav:DESACE_07545 or wsu:WS0344 or pxv:FXF36_07865 or mbd:MEBOL_005078 or asui:ASUIS_1377 or cck:Ccar_23495 or csq:CSCA_1944 or tjr:TherJR_1765 or caby:Cabys_1654 or drm:Dred_1554 or geb:GM18_1190 or mzi:HWN40_08825 or gfe:Gferi_25545

12. Phosphodiesterase (Misleading) (rxn26073_c), EC 3.1.4.52
   H2O + cdiGMP <-> 5'-Phosphoguanylyl(3'->5')guanosine + H+  (cytosol)
   Genes: mad:HP15_p187g91 or sks:FCN78_13890 or psm:PSM_A1198 or scot:HBA18_16695 or zdf:AN401_00140 or salh:HMF8227_02526 or amal:I607_15875

13. 3'(2'),5'-BISPHOSPHATE-NUCLEOTIDASE-RXN (rxn32810_c), EC 3.1.3.7
   Adenosine 3-5-bisphosphate + H2O -> Phosphate + AMP  (cytosol)
   Genes: dal:Dalk_2742 or dat:HRM2_16540 or cbo:CBO0656 or cbar:PATL70BA_0083 or bgg:CFK41_11260 or kst:KSMBR1_2007 or cby:CLM_2912 or cba:CLB_2280

14. Acylphosphatase (rxn34191_c), EC 3.6.1.7
   H2O + 1,3-Bisphospho-D-glycerate -> 3-Phosphoglycerate + Phosphate + H+  (cytosol)
   Genes: asx:CDL62_08255

15. GDP-mannose:D-Glc-beta-(1->4)-Glc-alpha-1-diphospho-ditrans,octacis-undecaprenol 3-alpha-mannosyltransferase (rxn16581_c), EC 2.4.1.252
   D-Glc-beta-(1->4)-Glc-alpha-1-diphospho-ditrans,octacis-undecaprenol + GDP-mannose <-> D-Man-alpha-(1->3)-D-Glc-beta-(1->4)-D-Glc-alpha-1-diphospho-ditrans,octacis-undecaprenol + GDP  (cytosol)
   Genes: mmb:Mmol_1788

16. 6-Phospho-Beta-D-Glucosyl-(1->4)-D-Glucose 6-Phosphoglucohydrolase (rxn15078_c), EC 3.2.1.86
   cellobiose 6-phoshate + H2O <-> beta-D-Glucose + beta-D-Glucose 6-phosphate  (cytosol)
   Genes: cbb:CLD_1716 or cby:CLM_3808 or cby:CLM_1355 or cby:CLM_1021

17. 2-oxoglutarate synthase (rxn31312_c), EC 1.2.7.3
   CO2 + H+ + Succinyl-CoA + Reducedferredoxin <-> CoA + 2-Oxoglutarate + Oxidizedferredoxin  (cytosol)
   Genes: cbo:CBO3424 or cbo:CBO3422 or cbo:CBO3421 or cbo:CBO3423

18. (FeFe)-hydrogenase (rxn35454_c), EC 1.12.7.2, 1.12.99.-
   2 H+ + 2 Reducedferredoxin <-> 2 Oxidizedferredoxin + H2  (cytosol)
   Genes: ctc:CTC_02417 or nth:Nther_0884 or dat:HRM2_26580

19. dTDPglucose 4-epimerase (rxn32605_c), EC 5.1.3.2
   dTDPglucose <-> dTDP-galactose  (cytosol)
   Genes: cby:CLM_2304 or cby:CLM_3043 or cby:CLM_3145 or tmt:Tmath_0714

20. 2-dehydro-L-idonate:NADP+ 5-oxidoreductase (rxn15833_c), EC 1.1.1.274
   2-Dehydro-D-galactonate + NADP <-> 2,5-diketo-D-gluconate + NADPH + H+  (cytosol)
   Genes: sgd:ELQ87_06435 or req:REQ_12270

21. CTP:tRNA cytidylyltransferase (rxn16221_c), EC 2.7.7.72
   CTP + tRNA with a 3' cytidine <-> tRNA with a 3' CC + PPi + H+  (cytosol)
   Genes: dai:Desaci_0447 or cno:NT01CX_2031 or cby:CLM_2616

22. ATP:tRNA adenylyltransferase (rxn16223_c), EC 2.7.7.72
   tRNA with a 3' CC + ATP <-> tRNA with a 3' CCA end + PPi + H+  (cytosol)
   Genes: dai:Desaci_0447 or cno:NT01CX_2031 or cby:CLM_2616

23. Aconitate Hydratase, Glyoxysome (rxn35518_c), EC 4.2.1.3
   Citrate <-> Isocitrate  (cytosol)
   Genes: hyf:DTO96_101282 or cby:CLM_0497

24. tRNA-guanine:queuine tRNA-ribosyltransferase (rxn06485_c), EC 2.4.2.29
   Base Q + tRNA guanine <-> tRNA queuine + Guanine  (cytosol)
   Genes: cby:CLM_3473 or psf:PSE_3210

25. rxn03282 (rxn03282_c), EC 1.1.1.1
   5beta-Cholestane-3alpha,7alpha,26-triol + NAD <-> 3alpha,7alpha-Dihydroxy-5beta-cholestan-26-al + NADH + H+  (cytosol)
   Genes: mta:Moth_1911

26. 3alpha,7alpha-Dihydroxy-5beta-cholestan-26-al:NAD+ oxidoreductase (rxn33557_c), EC 1.2.1.3
   H2O + NAD + 3alpha,7alpha-Dihydroxy-5beta-cholestan-26-al <-> 3alpha,7alpha-Dihydroxy-5beta-cholestanate + NADH + 2 H+  (cytosol)
   Genes: cby:CLM_1257

27. UDP-N-acetyl-D-glucosamine:protein-O-beta-N-acetyl-D-glucosaminyl transferase (rxn16520_c), EC 2.4.1.255
   [Protein]-L-serine + UDP-N-acetylglucosamine <-> [Protein]-3-O-(N-acetyl-D-glucosaminyl)-L-serine + UDP  (cytosol)
   Genes: aba:Acid345_4728

28. Dihydrolipoamide Dehydrogenase (rxn38078_c), EC 1.8.1.4
   Dihydrolipoamide + NAD <-> NADH + H+ + Lipoamide  (cytosol)
   Genes: cby:CLM_0819 or cby:CLM_1875

29. 3-Methyl-2-Oxobutanoate:Lipoamide Oxidoreductase(Decarboxylating And Acceptor-2-Methylpropanoylating) (rxn30541_c), EC 1.2.4.4
   3-Methyl-2-oxobutanoate + Lipoamide + H+ -> S-(2-Methylpropionyl)-dihydrolipoamide + CO2  (cytosol)
   Genes: vbl:L21SP4_02476 or phm:PSMK_10410

30. 2-oxoisovalerate dehydrogenase, putative / 3-methyl-2-oxobutanoate dehydrogenase, putative / branched-chain alpha-keto acid dehydrogenase E1 alpha subunit, putative (rxn31250_c), EC 1.2.4.4
   2-Oxo-3-methylvalerate + H+ + Lipoamide <-> S-(2-Methylbutanoyl)-dihydrolipoamide + CO2  (cytosol)
   Genes: vbl:L21SP4_02476 or phm:PSMK_10410

31. PYRUVATEDECARB-RXN (rxn38276_c), EC 1.2.4.1
   Pyruvate + H+ + Lipoamide -> CO2 + S-Acetyldihydrolipoamide  (cytosol)
   Genes: leo:AMK43_02720 or srq:SR187_8355

32. precorrin-6Y C5,15-methyltransferase (decarboxylating) (rxn04051_c), EC 2.1.1.132
   2 S-Adenosyl-L-methionine + Cobalt-precorrin 6B <-> Cobalt-precorrin 8 + CO2 + 2 S-Adenosyl-homocysteine + H+  (cytosol)
   Genes: cby:CLM_1090 or aman:B6F84_01390 or cby:CLM_1087 or mif:Metin_0155

33. Nicotinate Nucleotide Pyrophosphate Phosphoribosyltransferase Carboxylating (rxn31437_c)
   H+ + 5 PRPP + 3 Quinolinate -> 13 CO + 6 PPi + 3 Nicotinate ribonucleotide  (cytosol)
   Genes: cby:CLM_1610

34. Atp:L-Selenomethione S-Adenosyltransferase (rxn03264_c), EC 2.5.1.6
   Selenomethionine + H2O + ATP <-> Se-Adenosylselenomethionine + Phosphate + PPi + H+  (cytosol)
   Genes: cby:CLM_0216

35. 4-(phosphonooxy)threonine:NAD oxidoreductase (rxn11663_c), EC 1.1.1.262
   NAD + 4-(Phosphonooxy)-threonine -> NADH + CO2 + 3-Amino-2-oxopropyl phosphate  (cytosol)
   Genes: rhj:HZY79_12550 or rhk:Kim5_PC00514

36. [enzyme]-S-sulfanylcysteine:tRNA-uridine sulfurtransferase(ATP-hydrolysing) (rxn14132_c), EC 2.8.1.4
   tRNA uridine + C15812 + ATP <-> tRNA containing s2U + C15811 + PPi + AMP  (cytosol)
   Genes: cby:CLM_3301 or rxy:Rxyl_1354 or cby:CLM_1336 or cby:CLM_0172

37. ATP:N-acetyl-D-glucosamine 1-phosphotransferase (rxn15882_c), EC 2.7.1.162
   ATP + N-Acetyl-beta-D-glucosamine <-> 2-acetamido-2-deoxy-1-O-phosphonato-alpha-D-glucopyranose + ADP + H+  (cytosol)
   Genes: aak:AA2016_0761 or mro:MROS_1678

38. Methanol Hydrogen Peroxide Oxidoreductase (rxn31397_c), EC 1.11.1.21, 1.11.1.6, 1.11.1.7
   H2O2 + Methanol -> Formaldehyde + 2 H2O  (cytosol)
   Genes: rsa:RSal33209_0845

39. Monocarboxylic acid amide amidohydrolase (rxn06522_c), EC 3.5.1.4
   Monocarboxylic acid amide + H2O <-> NH3 + Carboxylic acid  (cytosol)
   Genes: vei:Veis_0353 or lagg:B0E33_10030

40. Cyanoglycoside glucohydrolase (rxn32425_c), EC 3.2.1.21
   Cyanoglycoside + H2O <-> Cyanohydrin + D-Glucose  (cytosol)
   Genes: noa:BKM31_32915

41. 2-Propyn-1-al:NAD+ oxidoreductase (rxn32956_c), EC 1.2.1.3
   2-Propyn-1-al + H2O + NAD <-> Propynoate + NADH + 2 H+  (cytosol)
   Genes: cby:CLM_1257

42. Os03g0599800 protein (rxn21936_c), EC 5.4.99.30
   UDP-L-arabinofuranose <-> UDP-L-arabinose  (cytosol)
   Genes: cby:CLM_3049

43. ferreirin:NADP+ oxidoreductase (rxn04418_c), EC 1.3.1.45
   Dehydroferreirin + NADPH + 2 H+ <-> Ferreirin + NADP  (cytosol)
   Genes: kbs:EPA93_09320

44. Acetaldehyde oxime hydro-lyase (rxn02030_c), EC 4.99.1.5
   Aldoxime <-> R-CN + H2O  (cytosol)
   Genes: noh:G5V57_16060

45. 4-amino-4-deoxy-alpha-L-arabinopyranosyl ditrans,octacis-undecaprenyl phosphate:KDO2-lipid A 4-amino-4-deoxy-alpha-L-arabinopyranosyltransferase (rxn16623_c), EC 2.4.2.43
   Undecaprenyl phosphate alpha-L-Ara4N + kdo2-lipid a <-> alpha-Kdo-(2->4)-alpha-Kdo-(2->6)-[4-P-L-Ara4N]-lipid A + (2Z,6Z,10Z,14Z,18Z,22Z,26Z,30Z,34E,38E)-3,7,11,15,19,23,27,31,35,39,43-undecamethyltetratetraconta-2,6,10,14,18,22,26,30,34,38,42-undecaen-1-yl phosphate  (cytosol)
   Genes: glo:Glov_3427

46. UDP-glucose:ditrans,octacis-undecaprenyl-phosphate glucose phosphotransferase (rxn16485_c), EC 2.7.8.31
   (2Z,6Z,10Z,14Z,18Z,22Z,26Z,30Z,34E,38E)-3,7,11,15,19,23,27,31,35,39,43-undecamethyltetratetraconta-2,6,10,14,18,22,26,30,34,38,42-undecaen-1-yl phosphate + UDP-glucose <-> alpha-D-Glucopyranosyl-diphospho-ditrans,octacis-undecaprenol + UMP  (cytosol)
   Genes: xtw:AB672_04655 or haer:DU502_05705

47. Undecaprenyl Phosphate-Alpha-L-Ara4N Transferase (rxn22826_c), EC 2.4.2.43
   Lipid IV(A) + Undecaprenyl phosphate alpha-L-Ara4N <-> Lipid IIA + (2Z,6Z,10Z,14Z,18Z,22Z,26Z,30Z,34E,38E)-3,7,11,15,19,23,27,31,35,39,43-undecamethyltetratetraconta-2,6,10,14,18,22,26,30,34,38,42-undecaen-1-yl phosphate  (cytosol)
   Genes: glo:Glov_3427

48. Undecaprenyl Phosphate-Alpha-L-Ara4N Transferase (rxn22827_c), EC 2.4.2.43
   kdo2-lipid iva + Undecaprenyl phosphate alpha-L-Ara4N <-> 4'-alpha-L-Ara4N-alpha-KDO-(2->4)-alpha-KDO-(2->6)-lipid IVA + (2Z,6Z,10Z,14Z,18Z,22Z,26Z,30Z,34E,38E)-3,7,11,15,19,23,27,31,35,39,43-undecamethyltetratetraconta-2,6,10,14,18,22,26,30,34,38,42-undecaen-1-yl phosphate  (cytosol)
   Genes: glo:Glov_3427

49. Udp-N-Acetyl-D-Galactosamine:D-Glucuronyl-N-Acetyl-1,3-Beta-D-Galactosaminylproteoglycan Beta-1,4-N-Acetylgalactosaminyltransferase (rxn06741_c), EC 2.4.1.175
   D-Glucuronyl-N-acetyl-1,3-beta-D-galactosaminylproteoglycan + UDP-N-acetyl-D-galactosamine <-> N-Acetyl-beta-D-galactosaminyl-1,4-beta-D-glucuronyl-N-acetyl-1,3- beta-D-galactosaminylproteoglycan + UDP  (cytosol)
   Genes: this:HZT40_01845

50. Alpha-D-Glucuronate:N-Acetyl-Beta-D-Galactosaminyl-(1->4)-Beta-D-Glucuronosyl-Proteoglycan 3-Beta-Glucuronosyltransferase (rxn07241_c), EC 2.4.1.226
   N-Acetyl-beta-D-galactosaminyl-(1->4)-beta-D- glucuronosylproteoglycan + UDPglucuronate <-> beta-D-Glucuronosyl-(1->3)-N-acetyl-beta-D-galactosaminyl-(1->4)- beta-D-glucuronosylproteoglycan + UDP  (cytosol)
   Genes: this:HZT40_01845

51. Purine-Nucleoside:Phosphate Ribosyltransferase (rxn01684_c), EC 2.4.2.1
   Purine + Ribose 1-phosphate -> Nebularine + Phosphate  (cytosol)
   Genes: cby:CLM_2025

52. Glycerol-3-Phosphate: Acyl-Coa Acyltransferase (16:0) (rxn10202_c), EC 2.3.1.15
   H+ + Glycerol-3-phosphate + Palmitoyl-CoA -> 1-hexadecanoyl-sn-glycerol 3-phosphate + CoA  (cytosol)

53. palmitoyl-1-acylglycerol-3-phosphate O-acyltransferase (rxn10211_c), EC 2.3.1.51
   Palmitoyl-CoA + 1-hexadecanoyl-sn-glycerol 3-phosphate -> CoA + 1,2-dihexadecanoyl-sn-glycerol 3-phosphate  (cytosol)

54. Phosphatidate phosphatase (n-C16:0) (rxn09065_c), EC 3.1.3.4
   1,2-dihexadecanoyl-sn-glycerol 3-phosphate + H2O -> 1,2-Diacyl-sn-glycerol dihexadecanoyl + Phosphate + H+  (cytosol)

55. palmitoyl-UDP-glucosyltransferase (monoglucosyl) (rxn10280_c)
   UDP-glucose + 1,2-Diacyl-sn-glycerol dihexadecanoyl -> UDP + Monoglucosyl-1,2 dipalmitoylglycerol  (cytosol)

56. palmitoyl-UDP-glucosyltransferase (diglucosyl) (rxn10271_c)
   Monoglucosyl-1,2 dipalmitoylglycerol + UDP-glucose -> Diglucosyl-1,2 dipalmitoylglycerol + UDP  (cytosol)

57. Lipid composition (lipid_rxn)
   0.005 Phosphatidylglycerophosphate ditetradecanoyl + 0.005 Phosphatidylglycerophosphate dihexadecanoyl + 0.005 Phosphatidylglycerol dioctadecanoyl + 0.005 Diglucosyl-1,2 dimyristoylglycerol + 0.005 Monoglucosyl-1,2 dimyristoylglycerol + 0.005 Diglucosyl-1,2 dipalmitoylglycerol + 0.005 Monoglucosyl-1,2 dipalmitoylglycerol -> Lipid  (cytosol)

58. CDP-diacylglycerol synthetase (n-C16:0) (rxn08309_c), EC 2.7.7.41
   CTP + 1,2-dihexadecanoyl-sn-glycerol 3-phosphate -> CDP-1,2-dihexadecanoylglycerol + PPi + H+  (cytosol)

59. Phosphatidylglycerol synthase (n-C16:0) (rxn09111_c), EC 2.7.8.5
   Glycerol-3-phosphate + CDP-1,2-dihexadecanoylglycerol -> CMP + Phosphatidylglycerophosphate dihexadecanoyl  (cytosol)

60. RNA transcription (rna_rxn)
   0.5 CTP + 0.5 UTP + 2 ATP + 0.5 GTP + H2O -> RNA transcription + 2 ADP + 2 Phosphate + PPi  (cytosol)

61. ALDEHYDE DEHYDROGENASE (rxn38859_c), EC 1.2.1.3, 1.2.1.5
   H2O + NAD + 6 H+ + alpha-Tolualdehyde -> NADH + octanoate  (cytosol)

62. DNA replication (dna_rxn)
   dATP + 0.5 dCTP + TTP + 0.5 dGTP + 4 ATP + H2O -> DNA replication + 4 ADP + 4 Phosphate + PPi  (cytosol)

63. 5-formyltetrahydrofolate cyclo-ligase (rxn13150_c)
   2 H2O + ATP + 10-Formyltetrahydrofolate -> O2 + ADP + Phosphate + H+ + 5-Methyltetrahydrofolate  (cytosol)

64. Cofactor Pool (cofactor_rxn)
   0.005 Mn2+ + 0.005 Na+ + 0.005 Ca2+ + 0.005 K+ + 0.005 BIOT + 0.005 PAN + 0.005 Pyridoxol + 0.005 Folate + 0.005 Nicotinamide + 0.005 ABEE + 0.005 Riboflavin + 0.005 Thiamin + 0.005 Co2+ + 0.005 Mg + 0.005 Fe2+ + 0.005 Cl- + 0.005 Acetyl-CoA + 0.0005 CoA + 0.0005 FAD + 0.005 NAD + 0.005 NADH + 0.005 NADP + 0.005 NADPH + 0.005 ATP + 0.005 ADP + 0.5 Phosphate + 0.005 PPi + 0.005 GTP + 0.005 GDP -> Cofactor Pool  (cytosol)

65. FA_Synth (rxn30666_c)
   H2O + 7 ATP + 14 NADPH + 8 Acetyl-CoA + 6 H+ -> 14 NADP + 7 ADP + 7 Phosphate + 8 CoA + Palmitate  (cytosol)

66. Peptidoglycan synthesis (peptidoglycan_rxn)
   Undecaprenyl-diphospho-N-acetylmuramoyl-(N-acetylglucosamine)-L-alanyl-gamma-D-glutamyl-L-lysyl-D-alanyl-D-alanine + Undecaprenyl-diphospho-N-acetylmuramoyl--N-acetylglucosamine-L-ala-D-glu-meso-2-6-diaminopimeloyl-D-ala-D-ala + 4 ATP + H2O -> generic peptidoglycan (mass) + Bactoprenyl diphosphate + 0.5 D-Alanine + 4 ADP + 4 Phosphate  (cytosol)

67. Gram positive cell wall biosynthesis (GmPos_cellwall)
   0.05 Teichoic acid + 1.5 generic peptidoglycan (mass) -> Cell Wall polymer  (cytosol)

68. Teichoic acid biosynthesis (teichoicacid_rxn)
   CDPglycerol + N-Acetyl-beta-D-mannosaminyl-1,4-N-acetyl-D- glucosaminyldiphosphoundecaprenol -> CMP + Teichoic acid  (cytosol)

69. Fatty Acid Biosynthesis (N-C18:0) (rxn10954_c)
   16 NADPH + 15 H+ + Acetoacetyl-ACP + 7 Malonyl-acyl-carrierprotein- -> 8 H2O + 16 NADP + 7 CO2 + 7 ACP + Octadecanoyl-ACP  (cytosol)

70. glycerol-3-phosphate acyltransferase (C18:0) (rxn08551_c), EC 2.3.1.15
   Octadecanoyl-ACP + H+ + Glycerol-3-phosphate -> 1-octadecanoyl-sn-glycerol 3-phosphate + ACP  (cytosol)

71. 1-octadecanoyl-sn-glycerol 3-phosphate O-acyltransferase (n-C18:0) (rxn08088_c), EC 2.3.1.51
   1-octadecanoyl-sn-glycerol 3-phosphate + 2 H+ + Octadecanoyl-ACP -> 1,2-dioctadecanoyl-sn-glycerol 3-phosphate + ACP  (cytosol)

72. CDP-diacylglycerol synthetase (n-C18:0) (rxn08311_c), EC 2.7.7.41
   CTP + 1,2-dioctadecanoyl-sn-glycerol 3-phosphate -> PPi + H+ + CDP-1,2-dioctadecanoylglycerol  (cytosol)

73. Phosphatidylglycerol synthase (n-C18:0) (rxn09113_c), EC 2.7.8.5
   CDP-1,2-dioctadecanoylglycerol + Glycerol-3-phosphate -> Phosphatidylglycerophosphate dioctadecanoyl + CMP  (cytosol)

74. phosphatidylglycerol phosphate phosphatase (n-C18:0) (rxn09106_c), EC 3.1.3.27
   H2O + Phosphatidylglycerophosphate dioctadecanoyl -> Phosphate + H+ + Phosphatidylglycerol dioctadecanoyl  (cytosol)

75. 4-amino-2-methyl-5-phosphomethylpyrimidine synthetase (rxn08131_c)
   H2O + NAD + AIR -> NADH + 2 Formate + 3 H+ + 4-Amino-5-phosphomethyl-2-methylpyrimidine  (cytosol)

76. glycerol-3-phosphate acyltransferase (C14:0) (rxn08547_c), EC 2.3.1.15
   Glycerol-3-phosphate + Myristoyl-ACP -> ACP + 1-tetradecanoyl-sn-glycerol 3-phosphate  (cytosol)

77. 1-tetradecanoyl-sn-glycerol 3-phosphate O-acyltransferase (n-C14:0) (rxn08084_c), EC 2.3.1.51
   1-tetradecanoyl-sn-glycerol 3-phosphate + H+ + Myristoyl-ACP -> 1,2-ditetradecanoyl-sn-glycerol 3-phosphate + ACP  (cytosol)

78. CDP-diacylglycerol synthetase (n-C14:0) (rxn08307_c), EC 2.7.7.41
   1,2-ditetradecanoyl-sn-glycerol 3-phosphate + CTP -> CDP-1,2-ditetradecanoylglycerol + PPi + H+  (cytosol)

79. Phosphatidylglycerol synthase (n-C14:0) (rxn09109_c), EC 2.7.8.5
   Glycerol-3-phosphate + CDP-1,2-ditetradecanoylglycerol -> CMP + Phosphatidylglycerophosphate ditetradecanoyl  (cytosol)

80. Phosphatidate phosphatase (n-C14:0) (rxn09063_c), EC 3.1.3.4
   H2O + 1,2-ditetradecanoyl-sn-glycerol 3-phosphate -> 1,2-Diacyl-sn-glycerol ditetradecanoyl + Phosphate + H+  (cytosol)

81. myristoyl-UDP-glucosyltransferase (monoglucosyl) (rxn10281_c)
   UDP-glucose + 1,2-Diacyl-sn-glycerol ditetradecanoyl -> UDP + Monoglucosyl-1,2 dimyristoylglycerol  (cytosol)

82. myristoyl-UDP-glucosyltransferase (diglucosyl) (rxn10272_c)
   UDP-glucose + Monoglucosyl-1,2 dimyristoylglycerol -> UDP + Diglucosyl-1,2 dimyristoylglycerol  (cytosol)

83. rxn43519_c
   D-Ribose -> beta-D-Ribofuranose  (cytosol)

84. ATP:adenylylsulfate 3'-phosphotransferase (rxn03372_c), EC 2.7.1.25
   Adenylylselenate + ATP <-> 3'-Phosphoadenylylselenate + ADP + H+  (cytosol)
   Genes: ctyk:CTK_C12920 or nmv:NITMOv2_0338 or nio:NITINOP_1277 or cer:RGRSB_0127 or rhz:RHPLAN_51790 or ahu:A6A40_03165 or bsym:CIT39_26695 or pmob:HG718_01310 or brk:CWS35_01960

85. Acetyl-Coa Carboxylase (Biotin-Dependent) (rxn34705_c), EC 6.4.1.2
   Carboxybiotin-carboxyl-carrier protein + Acetyl-CoA <-> Malonyl-CoA + Holo-[carboxylase]  (cytosol)
   Genes: cby:CLM_4087 or cby:CLM_4086

86. biotin carboxylase (rxn34708_c), EC 6.3.4.14
   ATP + H2CO3 + Holo-[carboxylase] <-> ADP + Phosphate + H+ + Carboxybiotin-carboxyl-carrier protein  (cytosol)
   Genes: cby:CLM_4088

87. AMP,sulfite:(acceptor) oxidoreductase (rxn13994_c), EC 1.8.99.2
   2 Cytochrome c3+ + AMP + Selenite <-> 2 Cytochrome c2+ + Adenylylselenate  (cytosol)
   Genes: csc:Csac_1641

88. Cytochrome C Oxidase (rxn33884_c), EC 1.7.2.1, 1.9.3.1
   O2 + 4 H+ + 4 Cytochrome c2+ <-> 2 H2O + 4 Cytochrome c3+  (cytosol)
   Genes: hhy:Halhy_4875